HOP62 (SysBioChalmers/EnzymeConstrained_humanModels): Pool reactions
Organism: Homo sapiens
9 reactions and 12 genes.

reaction | equation | compartment | EC | gene rule | PMID
HMR_0010 | 1-acylglycerol-VLDL pool + H2O → glycerol + fatty acid-VLDL pool | cytosol | 3.1.1.23 | MGLL or ABHD12 or ABHD6 | -
HMR_0561 | 0.0001 1-acylglycerol-3P-10,13,16,19-doco + 0.0001 1-acylglycerol-3P-10,13,16-docosa + 0.0001 1-acylglycerol-3P-10-heptade + 0.0001 1-acylglycerol-3P-11,14,17-eico + 0.0001 1-acylglycerol-3P-11,14-eicosa + 0.0001 1-acylglycerol-3P-11-docose + 0.0001 1-acylglycerol-3P-11-eico + 0.0001 1-acylglycerol-3P-12,15,18,21-tetra + 0.0001 1-acylglycerol-3P-13,16,19-doco + 0.0001 1-acylglycerol-3P-13,16-docosa + 0.0001 1-acylglycerol-3P-13-docose + 0.0001 1-acylglycerol-3P-13-eicose + 0.0001 1-acylglycerol-3P-13-octade + 0.0001 1-acylglycerol-3P-15-tetra + 0.0081 1-acylglycerol-3P-4,7,10,13,16,19-doco + 0.0016 1-acylglycerol-3P-4,7,10,13,16-docosa + 0.0003 1-acylglycerol-3P-5,8,11,14,17-eico + 0.0001 1-acylglycerol-3P-5,8,11-eico + 0.0001 1-acylglycerol-3P-5-tetrade + 0.0001 1-acylglycerol-3P-6,9,12,15,18,21-tetra + 0.0001 1-acylglycerol-3P-6,9,12,15,18-tetraco + 0.0025 1-acylglycerol-3P-6,9,12,15-octa + 0.0001 1-acylglycerol-3P-6,9-octa + 0.0018 1-acylglycerol-3P-7,10,13,16,19-docosa + 0.0032 1-acylglycerol-3P-7,10,13,16-docosa + 0.0229 1-acylglycerol-3P-7-hexade + 0.0001 1-acylglycerol-3P-7-octade + 0.0001 1-acylglycerol-3P-7-tetrade + 0.0001 1-acylglycerol-3P-8,11,14,17-eico + 0.0001 1-acylglycerol-3P-8,11-eico + 0.0001 1-acylglycerol-3P-9,12,15,18,21-tetra + 0.0001 1-acylglycerol-3P-9,12,15,18-tetraco + 0.0001 1-acylglycerol-3P-9-eicose + 0.0001 1-acylglycerol-3P-9-heptade + 0.0001 1-acylglycerol-3P-9-octade + 0.0001 1-acylglycerol-3P-9-tetrade + 0.0521 1-acylglycerol-3P-arach + 0.0217 1-acylglycerol-3P-cis-vac + 0.0023 1-acylglycerol-3P-dihomo-gamma + 0.0001 1-acylglycerol-3P-docosa + 0.0001 1-acylglycerol-3P-eico + 0.003 1-acylglycerol-3P-gamma-lin + 0.0001 1-acylglycerol-3P-heneico + 0.0001 1-acylglycerol-3P-heptade + 0.0001 1-acylglycerol-3P-hexacosa + 0.0001 1-acylglycerol-3P-hexecose + 0.0001 1-acylglycerol-3P-laur + 0.281 1-acylglycerol-3P-lin + 0.0119 1-acylglycerol-3P-linolen + 0.0024 1-acylglycerol-3P-myrist + 0.0001 1-acylglycerol-3P-nanode + 0.4226 1-acylglycerol-3P-ol + 0.12 1-acylglycerol-3P-palm + 0.0001 1-acylglycerol-3P-palmn + 0.0001 1-acylglycerol-3P-pentade + 0.0384 1-acylglycerol-3P-stea + 0.0001 1-acylglycerol-3P-tetraco + 0.0001 1-acylglycerol-3P-trico + 0.0001 1-acylglycerol-3P-tridec → 1-acylglycerol-3P-bile-PC pool | cytosol | - | - | 3111757
HMR_5238 | LDL remnant → 25 2-lysolecithin pool + apoB100 + 110 CDP-diacylglycerol-LD-PI pool + 220 H+ + 425 PC-LD pool + 30 PE-LD pool + 160 SM pool | lysosome | - | - | -
HMR_5247 | chylomicron remnant → 2-lysolecithin pool + apoB48 + apoE + 2 cholesterol + 3 cholesterol-ester pool + 2 H+ + PC-LD pool + PE-LD pool + PI pool + PS-LD pool + SM pool + 90 TAG-chylomicron pool | lysosome | - | - | -
cholesterol-ester pool formation and breakdown | cholesterol-ester pool ⇌ 0.0004 cholesterol-ester-10,13,16,19-docosa + 0.0004 cholesterol-ester-10,13,16-docosa + 0.0004 cholesterol-ester-10-hepta + 0.0004 cholesterol-ester-11,14,17-eico + 0.0004 cholesterol-ester-11,14-eicosa + 0.0004 cholesterol-ester-11-docose + 0.0004 cholesterol-ester-11-eico + 0.0004 cholesterol-ester-12,15,18,21-tetracosa + 0.0004 cholesterol-ester-13,16,19-doco + 0.0004 cholesterol-ester-13,16-docosa + 0.0004 cholesterol-ester-13-docose + 0.0004 cholesterol-ester-13-eicose + 0.0004 cholesterol-ester-13-octade + 0.0004 cholesterol-ester-15-tetra + 0.0278 cholesterol-ester-4,7,10,13,16,19-doco + 0.0038 cholesterol-ester-4,7,10,13,16-docosa + 0.0116 cholesterol-ester-5,8,11,14,17-eico + 0.0004 cholesterol-ester-5,8,11-eico + 0.0004 cholesterol-ester-5-tetra + 0.0004 cholesterol-ester-6,9,12,15,18,21-tetra + 0.0004 cholesterol-ester-6,9,12,15,18-tetraco + 0.0025 cholesterol-ester-6,9,12,15-octa + 0.0004 cholesterol-ester-6,9-octa + 0.0059 cholesterol-ester-7,10,13,16,19-docosa + 0.0014 cholesterol-ester-7,10,13,16-docosa + 0.0004 cholesterol-ester-7-hexa + 0.0004 cholesterol-ester-7-octade + 0.0004 cholesterol-ester-7-tetrade + 0.0115 cholesterol-ester-8,11,14,17-eico + 0.0004 cholesterol-ester-8,11-eico + 0.0004 cholesterol-ester-9,12,15,18,21-tetra + 0.0004 cholesterol-ester-9,12,15,18-tetraco + 0.0004 cholesterol-ester-9-eicose + 0.0004 cholesterol-ester-9-heptade + 0.0004 cholesterol-ester-9-octa + 0.0004 cholesterol-ester-9-tetrade + 0.1083 cholesterol-ester-arach + 0.025 cholesterol-ester-cis-vac + 0.0215 cholesterol-ester-dihomo-gamma + 0.0004 cholesterol-ester-docosa + 0.0004 cholesterol-ester-eico + 0.0029 cholesterol-ester-gamma-lin + 0.0004 cholesterol-ester-heneico + 0.0004 cholesterol-ester-hepta + 0.0004 cholesterol-ester-hexacosa + 0.0004 cholesterol-ester-hexecose + 0.0004 cholesterol-ester-laur + 0.1915 cholesterol-ester-lin + 0.0084 cholesterol-ester-linolen + 0.0133 cholesterol-ester-myrist + 0.0004 cholesterol-ester-nanode + 0.1545 cholesterol-ester-ol + 0.222 cholesterol-ester-palm + 0.0219 cholesterol-ester-palmn + 0.0004 cholesterol-ester-penta + 0.1498 cholesterol-ester-stea + 0.0004 cholesterol-ester-tetraco + 0.0004 cholesterol-ester-trico + 0.0004 cholesterol-ester-tridec | lysosome | - | - | -
acyl-CoA pool formation and breakdown | acyl-CoA pool ⇌ 0.0004 (10Z)-heptadecenoyl-CoA + 0.0004 (11Z)-docosenoyl-CoA + 0.0004 (11Z)-eicosenoyl-CoA + 0.0004 (11Z,14Z)-eicosadienoyl-CoA + 0.0004 (11Z,14Z,17Z)-eicosatrienoyl-CoA + 0.0004 (13Z)-docosenoyl-CoA + 0.0004 (13Z)-eicosenoyl-CoA + 0.0004 (13Z)-octadecenoyl-CoA + 0.0004 (13Z,16Z)-docosadienoyl-CoA + 0.0004 (15Z)-tetracosenoyl-CoA + 0.0038 (4Z,7Z,10Z,13Z,16Z)-docosapentaenoyl-CoA + 0.0278 (4Z,7Z,10Z,13Z,16Z,19Z)-docosahexaenoyl-CoA + 0.0004 (5Z,8Z,11Z)-eicosatrienoyl-CoA + 0.0116 (5Z,8Z,11Z,14Z,17Z)-eicosapentaenoyl-CoA + 0.0004 (6Z,9Z)-octadecadienoyl-CoA + 0.0025 (6Z,9Z,12Z,15Z)-octadecatetraenoyl-CoA + 0.0004 (6Z,9Z,12Z,15Z,18Z)-tetracosapentaenoyl-CoA + 0.0004 (6Z,9Z,12Z,15Z,18Z,21Z)-tetracosahexaenoyl-CoA + 0.0004 (7Z)-octadecenoyl-CoA + 0.0004 (7Z)-tetradecenoyl-CoA + 0.0014 (7Z,10Z,13Z,16Z)-docosatetraenoyl-CoA + 0.0059 (7Z,10Z,13Z,16Z,19Z)-docosapentaenoyl-CoA + 0.0004 (8Z,11Z)-eicosadienoyl-CoA + 0.0115 (8Z,11Z,14Z,17Z)-eicosatetraenoyl-CoA + 0.0004 (9E)-octadecenoyl-CoA + 0.0004 (9E)-tetradecenoyl-CoA + 0.0004 (9Z,12Z,15Z,18Z)-tetracosatetraenoyl-CoA + 0.0004 (9Z,12Z,15Z,18Z,21Z)-tetracosapentaenoyl-CoA + 0.0004 10,13,16,19-docosatetraenoyl-CoA + 0.0004 10,13,16-docosatrienoyl-CoA + 0.0004 12,15,18,21-tetracosatetraenoyl-CoA + 0.0004 13,16,19-docosatrienoyl-CoA + 0.0004 5-tetradecenoyl-CoA + 0.0004 7-hexadecenoyl-CoA + 0.0004 9-eicosenoyl-CoA + 0.0004 9-heptadecenoyl-CoA + 0.1083 arachidonyl-CoA + 0.025 cis-vaccenoyl-CoA + 0.0215 dihomo-gamma-linolenoyl-CoA + 0.0004 docosanoyl-CoA + 0.0004 eicosanoyl-CoA + 0.0029 gamma-linolenoyl-CoA + 0.0004 heneicosanoyl-CoA + 0.0004 heptadecanoyl-CoA + 0.0004 hexacosanoyl-CoA + 0.0004 hexacosenoyl-CoA + 0.0004 lauroyl-CoA + 0.0084 linolenoyl-CoA + 0.1915 linoleoyl-CoA + 0.0133 myristoyl-CoA + 0.0004 nonadecanoyl-CoA + 0.1545 oleoyl-CoA + 0.0219 palmitoleoyl-CoA + 0.222 palmitoyl-CoA + 0.0004 pentadecanoyl-CoA + 0.1498 stearoyl-CoA + 0.0004 tetracosanoyl-CoA + 0.0004 tricosanoyl-CoA + 0.0004 tridecanoyl-CoA | cytosol | - | - | -
HMR_0553 | 0.0001 (10Z)-heptadecenoyl-CoA + 0.0001 (11Z)-docosenoyl-CoA + 0.0001 (11Z)-eicosenoyl-CoA + 0.0001 (11Z,14Z)-eicosadienoyl-CoA + 0.0001 (11Z,14Z,17Z)-eicosatrienoyl-CoA + 0.0001 (13Z)-docosenoyl-CoA + 0.0001 (13Z)-eicosenoyl-CoA + 0.0001 (13Z)-octadecenoyl-CoA + 0.0001 (13Z,16Z)-docosadienoyl-CoA + 0.0001 (15Z)-tetracosenoyl-CoA + 0.0016 (4Z,7Z,10Z,13Z,16Z)-docosapentaenoyl-CoA + 0.0081 (4Z,7Z,10Z,13Z,16Z,19Z)-docosahexaenoyl-CoA + 0.0001 (5Z,8Z,11Z)-eicosatrienoyl-CoA + 0.0003 (5Z,8Z,11Z,14Z,17Z)-eicosapentaenoyl-CoA + 0.0001 (6Z,9Z)-octadecadienoyl-CoA + 0.0025 (6Z,9Z,12Z,15Z)-octadecatetraenoyl-CoA + 0.0001 (6Z,9Z,12Z,15Z,18Z)-tetracosapentaenoyl-CoA + 0.0001 (6Z,9Z,12Z,15Z,18Z,21Z)-tetracosahexaenoyl-CoA + 0.0001 (7Z)-octadecenoyl-CoA + 0.0001 (7Z)-tetradecenoyl-CoA + 0.0032 (7Z,10Z,13Z,16Z)-docosatetraenoyl-CoA + 0.0018 (7Z,10Z,13Z,16Z,19Z)-docosapentaenoyl-CoA + 0.0001 (8Z,11Z)-eicosadienoyl-CoA + 0.0001 (8Z,11Z,14Z,17Z)-eicosatetraenoyl-CoA + 0.0001 (9E)-octadecenoyl-CoA + 0.0001 (9E)-tetradecenoyl-CoA + 0.0001 (9Z,12Z,15Z,18Z)-tetracosatetraenoyl-CoA + 0.0001 (9Z,12Z,15Z,18Z,21Z)-tetracosapentaenoyl-CoA + 0.0001 10,13,16,19-docosatetraenoyl-CoA + 0.0001 10,13,16-docosatrienoyl-CoA + 0.0001 12,15,18,21-tetracosatetraenoyl-CoA + 0.0001 13,16,19-docosatrienoyl-CoA + 0.0001 5-tetradecenoyl-CoA + 0.0229 7-hexadecenoyl-CoA + 0.0001 9-eicosenoyl-CoA + 0.0001 9-heptadecenoyl-CoA + 0.0521 arachidonyl-CoA + 0.0217 cis-vaccenoyl-CoA + 0.0023 dihomo-gamma-linolenoyl-CoA + 0.0001 docosanoyl-CoA + 0.0001 eicosanoyl-CoA + 0.003 gamma-linolenoyl-CoA + 0.0001 heneicosanoyl-CoA + 0.0001 heptadecanoyl-CoA + 0.0001 hexacosanoyl-CoA + 0.0001 hexacosenoyl-CoA + 0.0001 lauroyl-CoA + 0.0119 linolenoyl-CoA + 0.281 linoleoyl-CoA + 0.0024 myristoyl-CoA + 0.0001 nonadecanoyl-CoA + 0.4226 oleoyl-CoA + 0.0001 palmitoleoyl-CoA + 0.12 palmitoyl-CoA + 0.0001 pentadecanoyl-CoA + 0.0384 stearoyl-CoA + 0.0001 tetracosanoyl-CoA + 0.0001 tricosanoyl-CoA + 0.0001 tridecanoyl-CoA → acyl-CoA-bile-PC pool | cytosol | - | - | 3111757
HMR_0031 | 0.19 1,2-diacylglycerol-LD-TAG pool + 0.0014 1-acyl-PE pool + 0.0024 1-radyl-2-acyl-sn-glycero-3-phosphocholine + 0.0006 2-lysolecithin pool + 0.005 cholesterol + 0.34 cholesterol-ester pool + 0.0008 O-1-alk-1-enyl-2-acyl-sn-glycero-3-phosphoethanolamine + 0.0092 PC-LD pool + 0.0034 PE-LD pool + 0.0016 PI pool + 0.0002 PS-LD pool + 0.0004 SM pool + 0.44 TAG-LD pool + 0.005 fatty acid pool → lipid droplet | cytosol | - | PLIN3 or PLIN2 or BSCL2 or FITM2 | -
HMR_0032 | lipid droplet → 0.19 1,2-diacylglycerol-LD-TAG pool + 0.0014 1-acyl-PE pool + 0.0024 1-radyl-2-acyl-sn-glycero-3-phosphocholine + 0.0006 2-lysolecithin pool + 0.005 cholesterol + 0.34 cholesterol-ester pool + 0.0008 O-1-alk-1-enyl-2-acyl-sn-glycero-3-phosphoethanolamine + 0.0092 PC-LD pool + 0.0034 PE-LD pool + 0.0016 PI pool + 0.0002 PS-LD pool + 0.0004 SM pool + 0.44 TAG-LD pool + 0.005 fatty acid pool | cytosol | - | PRKACA or PRKACB or PPP1CA or PPP1CC or PPP1CB | -